KBase model GCF_000024385.1: Terpenoid backbone biosynthesis
Organism: Thermomonospora curvata DSM 43183
13 reactions and 8 genes.
The model file names no subsystems; reactions are grouped by the subsystem or pathway that their identifiers have in BiGG, VMH, KEGG or MetaCyc, so a group may be only a fragment of its pathway.

1. dimethyallyl diphosphate:NADP+ oxidoreductase (rxn04996_c0), EC 1.17.1.2
   NADPH + H+ + 1-Hydroxy-2-methyl-2-butenyl 4-diphosphate → H2O + NADP + DMAPP  (cytosol)
   Genes: TCUR_RS05390

2. Isopentenyl-diphosphate delta3-delta2-isomerase (rxn00830_c0), EC 5.3.3.2
   Isopentenyldiphosphate ⇌ DMAPP  (cytosol)
   Genes: TCUR_RS08670

3. Dimethylallyl-diphosphate:isopentenyl-diphosphate (rxn01213_c0), EC 2.5.1.1
   Isopentenyldiphosphate + DMAPP → PPi + H+ + Geranyldiphosphate  (cytosol)
   Genes: TCUR_RS14930

4. Geranyl-diphosphate:isopentenyl-diphosphate geranyltrans-transferase (rxn01466_c0), EC 2.5.1.10
   Isopentenyldiphosphate + Geranyldiphosphate → PPi + H+ + Farnesyldiphosphate  (cytosol)
   Genes: TCUR_RS21665 or TCUR_RS14930

5. trans,trans-Farnesyl-diphosphate:isopentenyl-diphosphate farnesyltranstransferase (rxn01486_c0), EC 2.5.1.29
   Isopentenyldiphosphate + Farnesyldiphosphate → PPi + H+ + Geranylgeranyl diphosphate  (cytosol)
   Genes: TCUR_RS21665 or TCUR_RS14930

6. Undecaprenyl diphosphate synthase (rxn09345_c0), EC 2.5.1.31
   8 Isopentenyldiphosphate + Farnesyldiphosphate → 8 PPi + 8 H+ + Bactoprenyl diphosphate  (cytosol)

7. 1-Deoxy-D-xylulose-5-phosphate isomeroreductase (rxn03958_c0), EC 1.1.1.267
   NADP + 2-C-methyl-D-erythritol4-phosphate ⇌ NADPH + H+ + 1-deoxy-D-xylulose5-phosphate  (cytosol)
   Genes: TCUR_RS16605

8. 1-hydroxy-2-methyl-2-(E)-butenyl 4-diphosphate reductase (dmpp) (rxn08352_c0), EC 1.17.1.2
   NADH + H+ + 1-Hydroxy-2-methyl-2-butenyl 4-diphosphate → H2O + NAD + DMAPP  (cytosol)
   Genes: TCUR_RS05390

9. isopentenyl-diphosphate:NAD+ oxidoreductase (rxn08756_c0), EC 1.17.1.2
   NADH + H+ + 1-Hydroxy-2-methyl-2-butenyl 4-diphosphate → H2O + NAD + Isopentenyldiphosphate  (cytosol)
   Genes: TCUR_RS05390

10. CTP: 2-C-Methyl-D-erythritol 4-phosphate cytidylyltransferase (rxn03907_c0), EC 2.7.7.60
   CTP + 2-C-methyl-D-erythritol4-phosphate ⇌ PPi + 4--cytidine5-diphospho-2-C-methyl-D-erythritol  (cytosol)
   Genes: TCUR_RS20180

11. ATP:4-(Cytidine 5'-diphospho)-2-C-methyl-D-erythritol 2-phosphotransferase (rxn03908_c0), EC 2.7.1.148
   ATP + 4--cytidine5-diphospho-2-C-methyl-D-erythritol ⇌ ADP + H+ + 2-phospho-4--cytidine5-diphospho-2-C-methyl-D-erythritol  (cytosol)
   Genes: TCUR_RS04855

12. 2-Phospho-4-(cytidine 5'-diphospho)-2-C-methyl-D-erythritol CMP-lyase (cyclizing) (rxn03910_c0), EC 4.6.1.12
   2-phospho-4--cytidine5-diphospho-2-C-methyl-D-erythritol ⇌ CMP + 2-C-methyl-D-erythritol2-4-cyclodiphosphate  (cytosol)
   Genes: TCUR_RS03455

13. isopentenyl-diphosphate:NAD(P)+ oxidoreductase (rxn04113_c0), EC 1.17.1.2
   NADPH + H+ + 1-Hydroxy-2-methyl-2-butenyl 4-diphosphate → H2O + NADP + Isopentenyldiphosphate  (cytosol)
   Genes: TCUR_RS05390